SRR22360817_bin.11 (ParkinsonLab/Chicken_microbiome): gamma-resorcylate degradation I
Organism: an organism or community that the file does not name
3 reactions and 1 gene.
The model file names no subsystems; reactions are grouped by the subsystem or pathway that their identifiers have in BiGG, VMH, KEGG or MetaCyc, so a group may be only a fragment of its pathway.

1. 3-oxoadipate:NAD+ oxidoreductase (rxn02141_c0), EC 1.3.1.32
   H+ + NADH + Maleylacetate → NAD + 3-Oxoadipate  (cytosol)
   Genes: k141_10437_6814_5387

2. 3-oxoadipate:NADP+ oxidoreductase (rxn02142_c0), EC 1.3.1.32
   H+ + NADPH + Maleylacetate → NADP + 3-Oxoadipate  (cytosol)
   Genes: k141_10437_6814_5387

3. maleylacetate reductase (rxn16086_c0), EC 1.3.1.32
   H+ + NADH + 5-Methylmaleylacetate → NAD + 2-Methyl-3-oxoadipate  (cytosol)
   Genes: k141_10437_6814_5387